658085.0 (lanl/friendlyNets): Glycolysis / Gluconeogenesis
Organism: Lachnospiraceae bacterium 5_1_57FAA
13 reactions and 24 genes.
The model file names no subsystems; reactions are grouped by the subsystem or pathway that their identifiers have in BiGG, VMH, KEGG or MetaCyc, so a group may be only a fragment of its pathway.

- Oxaloacetate + ATP -> CO2 + Phosphoenolpyruvate + ADP in the cytosol. ATP:oxaloacetate carboxy-lyase (transphosphorylating;phosphoenolpyruvate-forming) (EC 4.1.1.49), encoded by EGN35360.1.
- 2-Phospho-D-glycerate <-> H2O + Phosphoenolpyruvate in the cytosol. 2-phospho-D-glycerate hydro-lyase (phosphoenolpyruvate-forming) (EC 4.2.1.11), encoded by EGN39309.1.
- Glyceraldehyde3-phosphate + NAD + Phosphate <-> 1,3-Bisphospho-D-glycerate + NADH + H+ in the cytosol. D-Glyceraldehyde-3-phosphate:NAD+ oxidoreductase(phosphorylating) (EC 1.2.1.12, 1.2.1.59), encoded by EGN30570.1 or EGN39691.1.
- ATP + 3-Phosphoglycerate <-> ADP + 1,3-Bisphospho-D-glycerate in the cytosol. ATP:3-phospho-D-glycerate 1-phosphotransferase (EC 2.7.2.3), encoded by EGN30571.1.
- beta-D-Glucose 6-phosphate <-> D-fructose-6-phosphate in the cytosol. beta-D-Glucose 6-phosphate ketol-isomerase (EC 5.3.1.9), encoded by EGN32722.1 or EGN30837.1.
- NAD + L-Lactate <-> NADH + Pyruvate + H+ in the cytosol. (S)-Lactate:NAD+ oxidoreductase (EC 1.1.1.27), encoded by EGN34015.1.
- ATP + Pyruvate -> ADP + Phosphoenolpyruvate + H+ in the cytosol. ATP:pyruvate 2-O-phosphotransferase (EC 2.7.1.40), encoded by EGN35944.1 or EGN33076.1.
- Pyruvate + TPP + H+ -> 2-Hydroxyethyl-ThPP + CO2 in the cytosol. pyruvate:thiamin diphosphate acetaldehydetransferase (decarboxylating) (EC 1.2.4.1, 2.2.1.6, 4.1.1.1), encoded by (EGN39665.1 or EGN30585.1) and (EGN39666.1 or EGN36439.1).
- Glyceraldehyde3-phosphate <-> Glycerone-phosphate in the cytosol. D-glyceraldehyde-3-phosphate aldose-ketose-isomerase (EC 5.3.1.1), encoded by EGN30572.1 or EGN34833.1.
- 2-Phospho-D-glycerate <-> 3-Phosphoglycerate in the cytosol. 2-Phospho-D-glycerate 2,3-phosphomutase (EC 5.4.2.1, 5.4.2.11, 5.4.2.12), encoded by EGN30574.1.
- Ethanol + NAD <-> NADH + H+ + Acetaldehyde in the cytosol. Ethanol:NAD+ oxidoreductase (EC 1.1.1.1, 1.1.1.71), encoded by EGN34059.1 or EGN30782.1 or EGN32527.1 or EGN32728.1 or EGN30786.1.
- H2O + NAD + Acetaldehyde -> NADH + Acetate + 2 H+ in the cytosol. Acetaldehyde:NAD+ oxidoreductase (EC 1.2.1.3, 1.2.1.5), encoded by EGN34056.1.
- D-Glucose <-> beta-D-Glucose in the cytosol. D-glucose 1-epimerase (EC 5.1.3.3), encoded by EGN39744.1.